blankName (saracardoso/Metabolic_Models): Glycerolipid metabolism
Organism: Homo sapiens
74 reactions and 66 genes.

1. MAR00453, EC 1.1.1.1, 1.1.1.2, 1.1.1.21, 1.1.1.72
   glyceraldehyde + H+ + NADPH ⇌ glycerol + NADP+  (cytosol)
   Genes: AKR1B1 or AKR1A1 or ADH6 or ADH1A or ADH7 or ADH1B or ADH5 or AKR1B10 or ADH4 or ADH1C
   Evidence: PMID 11716357, 6753936, 6815419, 8916913, 9693960

2. MAR00456, EC 1.2.1.3
   glyceraldehyde + H2O + NAD+ → glycerate + 2 H+ + NADH  (cytosol)
   Genes: ALDH3A2 or ALDH2 or ALDH1B1 or ALDH9A1 or ALDH7A1
   Evidence: PMID 12705826, 170276, 6189823, 6285247, 8155713 Closed in the default model.

3. MAR00458, EC 1.1.1.1, 1.1.1.2, 1.1.1.21, 1.1.1.72
   glycerol + NADP+ → glyceraldehyde + H+ + NADPH  (mitochondria)
   Genes: AKR1B1 or AKR1A1 or ADH6 or ADH1A or ADH7 or ADH1B or ADH5 or AKR1B10 or ADH4 or ADH1C
   Evidence: PMID 11716357, 6753936, 6815419, 8916913, 9693960

4. MAR00459, EC 1.2.1.3
   glyceraldehyde + H2O + NAD+ → glycerate + 2 H+ + NADH  (mitochondria)
   Genes: ALDH3A2 or ALDH2 or ALDH1B1 or ALDH9A1 or ALDH7A1
   Evidence: PMID 12705826, 170276, 6189823, 6285247, 8155713

5. MAR00486, EC 2.3.1.15
   lauroyl-CoA + sn-glycerol-3-phosphate → 1-acylglycerol-3P-laur + CoA  (cytosol)
   Genes: GPAM or GPAT3 or GPAT4 or GPAT2
   Evidence: PMID 12573444, 17170135, 17389595

6. MAR00487, EC 2.3.1.15
   sn-glycerol-3-phosphate + tridecanoyl-CoA → 1-acylglycerol-3P-tridec + CoA  (cytosol)
   Genes: GPAM or GPAT3 or GPAT4 or GPAT2
   Evidence: PMID 12573444, 17170135, 17389595

7. MAR00488, EC 2.3.1.15
   myristoyl-CoA + sn-glycerol-3-phosphate → 1-acylglycerol-3P-myrist + CoA  (cytosol)
   Genes: GPAM or GPAT3 or GPAT4 or GPAT2
   Evidence: PMID 12573444, 17170135, 17389595

8. MAR00489, EC 2.3.1.15
   (9E)-tetradecenoyl-CoA + sn-glycerol-3-phosphate → 1-acylglycerol-3P-9-tetrade + CoA  (cytosol)
   Genes: GPAM or GPAT3 or GPAT4 or GPAT2
   Evidence: PMID 12573444, 17170135, 17389595

9. MAR00490, EC 2.3.1.15
   (7Z)-tetradecenoyl-CoA + sn-glycerol-3-phosphate → 1-acylglycerol-3P-7-tetrade + CoA  (cytosol)
   Genes: GPAM or GPAT3 or GPAT4 or GPAT2
   Evidence: PMID 12573444, 17170135, 17389595

10. MAR00491, EC 2.3.1.15
   5-tetradecenoyl-CoA + sn-glycerol-3-phosphate → 1-acylglycerol-3P-5-tetrade + CoA  (cytosol)
   Genes: GPAM or GPAT3 or GPAT4 or GPAT2
   Evidence: PMID 12573444, 17170135, 17389595

11. MAR00492, EC 2.3.1.15
   pentadecanoyl-CoA + sn-glycerol-3-phosphate → 1-acylglycerol-3P-pentade + CoA  (cytosol)
   Genes: GPAM or GPAT3 or GPAT4 or GPAT2
   Evidence: PMID 12573444, 17170135, 17389595

12. MAR00493, EC 2.3.1.15
   palmitoyl-CoA + sn-glycerol-3-phosphate → 1-acylglycerol-3P-palm + CoA  (cytosol)
   Genes: GPAM or GPAT3 or GPAT4 or GPAT2
   Evidence: PMID 12573444, 17170135, 17389595

13. MAR00494, EC 2.3.1.15
   palmitoleoyl-CoA + sn-glycerol-3-phosphate → 1-acylglycerol-3P-palmn + CoA  (cytosol)
   Genes: GPAM or GPAT3 or GPAT4 or GPAT2
   Evidence: PMID 12573444, 17170135, 17389595 Closed in the default model.

14. MAR00495, EC 2.3.1.15
   7-hexadecenoyl-CoA + sn-glycerol-3-phosphate → 1-acylglycerol-3P-7-hexade + CoA  (cytosol)
   Genes: GPAM or GPAT3 or GPAT4 or GPAT2
   Evidence: PMID 12573444, 17170135, 17389595

15. MAR00496, EC 2.3.1.15
   heptadecanoyl-CoA + sn-glycerol-3-phosphate → 1-acylglycerol-3P-heptade + CoA  (cytosol)
   Genes: GPAM or GPAT3 or GPAT4 or GPAT2
   Evidence: PMID 12573444, 17170135, 17389595

16. MAR00497, EC 2.3.1.15
   (10Z)-heptadecenoyl-CoA + sn-glycerol-3-phosphate → 1-acylglycerol-3P-10-heptade + CoA  (cytosol)
   Genes: GPAM or GPAT3 or GPAT4 or GPAT2
   Evidence: PMID 12573444, 17170135, 17389595

17. MAR00498, EC 2.3.1.15
   9-heptadecenoyl-CoA + sn-glycerol-3-phosphate → 1-acylglycerol-3P-9-heptade + CoA  (cytosol)
   Genes: GPAM or GPAT3 or GPAT4 or GPAT2
   Evidence: PMID 12573444, 17170135, 17389595

18. MAR00499, EC 2.3.1.15
   sn-glycerol-3-phosphate + stearoyl-CoA → 1-acylglycerol-3P-stea + CoA  (cytosol)
   Genes: GPAM or GPAT3 or GPAT4 or GPAT2
   Evidence: PMID 12573444, 17170135, 17389595

19. MAR00500, EC 2.3.1.15
   (13Z)-octadecenoyl-CoA + sn-glycerol-3-phosphate → 1-acylglycerol-3P-13-octade + CoA  (cytosol)
   Genes: GPAM or GPAT3 or GPAT4 or GPAT2
   Evidence: PMID 12573444, 17170135, 17389595

20. MAR00501, EC 2.3.1.15
   cis-vaccenoyl-CoA + sn-glycerol-3-phosphate → 1-acylglycerol-3P-cis-vac + CoA  (cytosol)
   Genes: GPAM or GPAT3 or GPAT4 or GPAT2
   Evidence: PMID 12573444, 17170135, 17389595

21. MAR00502, EC 2.3.1.15
   oleoyl-CoA + sn-glycerol-3-phosphate → 1-acylglycerol-3P-ol + CoA  (cytosol)
   Genes: GPAM or GPAT3 or GPAT4 or GPAT2
   Evidence: PMID 12573444, 17170135, 17389595

22. MAR00503, EC 2.3.1.15
   (9E)-octadecenoyl-CoA + sn-glycerol-3-phosphate → 1-acylglycerol-3P-9-octade + CoA  (cytosol)
   Genes: GPAM or GPAT3 or GPAT4 or GPAT2
   Evidence: PMID 12573444, 17170135, 17389595

23. MAR00504, EC 2.3.1.15
   (7Z)-octadecenoyl-CoA + sn-glycerol-3-phosphate → 1-acylglycerol-3P-7-octade + CoA  (cytosol)
   Genes: GPAM or GPAT3 or GPAT4 or GPAT2
   Evidence: PMID 12573444, 17170135, 17389595

24. MAR00505, EC 2.3.1.15
   (6Z,9Z)-octadecadienoyl-CoA + sn-glycerol-3-phosphate → 1-acylglycerol-3P-6,9-octa + CoA  (cytosol)
   Genes: GPAM or GPAT3 or GPAT4 or GPAT2
   Evidence: PMID 12573444, 17170135, 17389595

25. MAR00506, EC 2.3.1.15
   nonadecanoyl-CoA + sn-glycerol-3-phosphate → 1-acylglycerol-3P-nanode + CoA  (cytosol)
   Genes: GPAM or GPAT3 or GPAT4 or GPAT2

26. MAR00507, EC 2.3.1.15
   eicosanoyl-CoA + sn-glycerol-3-phosphate → 1-acylglycerol-3P-eico + CoA  (cytosol)
   Genes: GPAM or GPAT3 or GPAT4 or GPAT2
   Evidence: PMID 12573444, 17170135, 17389595

27. MAR00508, EC 2.3.1.15
   (13Z)-eicosenoyl-CoA + sn-glycerol-3-phosphate → 1-acylglycerol-3P-13-eicose + CoA  (cytosol)
   Genes: GPAM or GPAT3 or GPAT4 or GPAT2
   Evidence: PMID 12573444, 17170135, 17389595

28. MAR00509, EC 2.3.1.15
   (11Z)-eicosenoyl-CoA + sn-glycerol-3-phosphate → 1-acylglycerol-3P-11-eico + CoA  (cytosol)
   Genes: GPAM or GPAT3 or GPAT4 or GPAT2
   Evidence: PMID 12573444, 17170135, 17389595

29. MAR00510, EC 2.3.1.15
   9-eicosenoyl-CoA + sn-glycerol-3-phosphate → 1-acylglycerol-3P-9-eicose + CoA  (cytosol)
   Genes: GPAM or GPAT3 or GPAT4 or GPAT2
   Evidence: PMID 12573444, 17170135, 17389595

30. MAR00511, EC 2.3.1.15
   (8Z,11Z)-eicosadienoyl-CoA + sn-glycerol-3-phosphate → 1-acylglycerol-3P-8,11-eico + CoA  (cytosol)
   Genes: GPAM or GPAT3 or GPAT4 or GPAT2
   Evidence: PMID 12573444, 17170135, 17389595

31. MAR00512, EC 2.3.1.15
   (5Z,8Z,11Z)-eicosatrienoyl-CoA + sn-glycerol-3-phosphate → 1-acylglycerol-3P-5,8,11-eico + CoA  (cytosol)
   Genes: GPAM or GPAT3 or GPAT4 or GPAT2
   Evidence: PMID 12573444, 17170135, 17389595

32. MAR00513, EC 2.3.1.15
   heneicosanoyl-CoA + sn-glycerol-3-phosphate → 1-acylglycerol-3P-heneico + CoA  (cytosol)
   Genes: GPAM or GPAT3 or GPAT4 or GPAT2

33. MAR00514, EC 2.3.1.15
   docosanoyl-CoA + sn-glycerol-3-phosphate → 1-acylglycerol-3P-docosa + CoA  (cytosol)
   Genes: GPAM or GPAT3 or GPAT4 or GPAT2
   Evidence: PMID 12573444, 17170135, 17389595

34. MAR00515, EC 2.3.1.15
   (13Z)-docosenoyl-CoA + sn-glycerol-3-phosphate → 1-acylglycerol-3P-13-docose + CoA  (cytosol)
   Genes: GPAM or GPAT3 or GPAT4 or GPAT2
   Evidence: PMID 12573444, 17170135, 17389595

35. MAR00516, EC 2.3.1.15
   (11Z)-docosenoyl-CoA + sn-glycerol-3-phosphate → 1-acylglycerol-3P-11-docose + CoA  (cytosol)
   Genes: GPAM or GPAT3 or GPAT4 or GPAT2
   Evidence: PMID 12573444, 17170135, 17389595

36. MAR00517, EC 2.3.1.15
   sn-glycerol-3-phosphate + tricosanoyl-CoA → 1-acylglycerol-3P-trico + CoA  (cytosol)
   Genes: GPAM or GPAT3 or GPAT4 or GPAT2
   Evidence: PMID 12573444, 17170135, 17389595

37. MAR00518, EC 2.3.1.15
   sn-glycerol-3-phosphate + tetracosanoyl-CoA → 1-acylglycerol-3P-tetraco + CoA  (cytosol)
   Genes: GPAM or GPAT3 or GPAT4 or GPAT2
   Evidence: PMID 12573444, 17170135, 17389595

38. MAR00519, EC 2.3.1.15
   (15Z)-tetracosenoyl-CoA + sn-glycerol-3-phosphate → 1-acylglycerol-3P-15-tetra + CoA  (cytosol)
   Genes: GPAM or GPAT3 or GPAT4 or GPAT2
   Evidence: PMID 12573444, 17170135, 17389595

39. MAR00520, EC 2.3.1.15
   hexacosanoyl-CoA + sn-glycerol-3-phosphate → 1-acylglycerol-3P-hexacosa + CoA  (cytosol)
   Genes: GPAM or GPAT3 or GPAT4 or GPAT2
   Evidence: PMID 12573444, 17170135, 17389595

40. MAR00521, EC 2.3.1.15
   hexacosenoyl-CoA + sn-glycerol-3-phosphate → 1-acylglycerol-3P-hexecose + CoA  (cytosol)
   Genes: GPAM or GPAT3 or GPAT4 or GPAT2
   Evidence: PMID 12573444, 17170135, 17389595

41. MAR00522, EC 2.3.1.15
   linolenoyl-CoA + sn-glycerol-3-phosphate → 1-acylglycerol-3P-linolen + CoA  (cytosol)
   Genes: GPAM or GPAT3 or GPAT4 or GPAT2
   Evidence: PMID 12573444, 17170135, 17389595

42. MAR00523, EC 2.3.1.15
   (6Z,9Z,12Z,15Z)-octadecatetraenoyl-CoA + sn-glycerol-3-phosphate → 1-acylglycerol-3P-6,9,12,15-octa + CoA  (cytosol)
   Genes: GPAM or GPAT3 or GPAT4 or GPAT2
   Evidence: PMID 12573444, 17170135, 17389595

43. MAR00524, EC 2.3.1.15
   (8Z,11Z,14Z,17Z)-eicosatetraenoyl-CoA + sn-glycerol-3-phosphate → 1-acylglycerol-3P-8,11,14,17-eico + CoA  (cytosol)
   Genes: GPAM or GPAT3 or GPAT4 or GPAT2
   Evidence: PMID 12573444, 17170135, 17389595

44. MAR00525, EC 2.3.1.15
   (5Z,8Z,11Z,14Z,17Z)-eicosapentaenoyl-CoA + sn-glycerol-3-phosphate → 1-acylglycerol-3P-5,8,11,14,17-eico + CoA  (cytosol)
   Genes: GPAM or GPAT3 or GPAT4 or GPAT2
   Evidence: PMID 12573444, 17170135, 17389595

45. MAR00526, EC 2.3.1.15
   (7Z,10Z,13Z,16Z,19Z)-docosapentaenoyl-CoA + sn-glycerol-3-phosphate → 1-acylglycerol-3P-7,10,13,16,19-docosa + CoA  (cytosol)
   Genes: GPAM or GPAT3 or GPAT4 or GPAT2
   Evidence: PMID 12573444, 17170135, 17389595

46. MAR00527, EC 2.3.1.15
   (9Z,12Z,15Z,18Z,21Z)-tetracosapentaenoyl-CoA + sn-glycerol-3-phosphate → 1-acylglycerol-3P-9,12,15,18,21-tetra + CoA  (cytosol)
   Genes: GPAM or GPAT3 or GPAT4 or GPAT2
   Evidence: PMID 12573444, 17170135, 17389595

47. MAR00528, EC 2.3.1.15
   (6Z,9Z,12Z,15Z,18Z,21Z)-tetracosahexaenoyl-CoA + sn-glycerol-3-phosphate → 1-acylglycerol-3P-6,9,12,15,18,21-tetra + CoA  (cytosol)
   Genes: GPAM or GPAT3 or GPAT4 or GPAT2
   Evidence: PMID 12573444, 17170135, 17389595

48. MAR00529, EC 2.3.1.15
   (4Z,7Z,10Z,13Z,16Z,19Z)-docosahexaenoyl-CoA + sn-glycerol-3-phosphate → 1-acylglycerol-3P-4,7,10,13,16,19-doco + CoA  (cytosol)
   Genes: GPAM or GPAT3 or GPAT4 or GPAT2
   Evidence: PMID 12573444, 17170135, 17389595

49. MAR00530, EC 2.3.1.15
   (11Z,14Z,17Z)-eicosatrienoyl-CoA + sn-glycerol-3-phosphate → 1-acylglycerol-3P-11,14,17-eico + CoA  (cytosol)
   Genes: GPAM or GPAT3 or GPAT4 or GPAT2
   Evidence: PMID 12573444, 17170135, 17389595

50. MAR00531, EC 2.3.1.15
   13,16,19-docosatrienoyl-CoA + sn-glycerol-3-phosphate → 1-acylglycerol-3P-13,16,19-doco + CoA  (cytosol)
   Genes: GPAM or GPAT3 or GPAT4 or GPAT2
   Evidence: PMID 12573444, 17170135, 17389595

51. MAR00532, EC 2.3.1.15
   10,13,16,19-docosatetraenoyl-CoA + sn-glycerol-3-phosphate → 1-acylglycerol-3P-10,13,16,19-doco + CoA  (cytosol)
   Genes: GPAM or GPAT3 or GPAT4 or GPAT2
   Evidence: PMID 12573444, 17170135, 17389595

52. MAR00533, EC 2.3.1.15
   12,15,18,21-tetracosatetraenoyl-CoA + sn-glycerol-3-phosphate → 1-acylglycerol-3P-12,15,18,21-tetra + CoA  (cytosol)
   Genes: GPAM or GPAT3 or GPAT4 or GPAT2
   Evidence: PMID 12573444, 17170135, 17389595

53. MAR00534, EC 2.3.1.15
   linoleoyl-CoA + sn-glycerol-3-phosphate → 1-acylglycerol-3P-lin + CoA  (cytosol)
   Genes: GPAM or GPAT3 or GPAT4 or GPAT2
   Evidence: PMID 12573444, 17170135, 17389595

54. MAR00535, EC 2.3.1.15
   gamma-linolenoyl-CoA + sn-glycerol-3-phosphate → 1-acylglycerol-3P-gamma-lin + CoA  (cytosol)
   Genes: GPAM or GPAT3 or GPAT4 or GPAT2
   Evidence: PMID 12573444, 17170135, 17389595

55. MAR00536, EC 2.3.1.15
   dihomo-gamma-linolenoyl-CoA + sn-glycerol-3-phosphate → 1-acylglycerol-3P-dihomo-gamma + CoA  (cytosol)
   Genes: GPAM or GPAT3 or GPAT4 or GPAT2
   Evidence: PMID 12573444, 17170135, 17389595

56. MAR00537, EC 2.3.1.15
   arachidonyl-CoA + sn-glycerol-3-phosphate → 1-acylglycerol-3P-arach + CoA  (cytosol)
   Genes: GPAM or GPAT3 or GPAT4 or GPAT2
   Evidence: PMID 12573444, 17170135, 17389595

57. MAR00538, EC 2.3.1.15
   (7Z,10Z,13Z,16Z)-docosatetraenoyl-CoA + sn-glycerol-3-phosphate → 1-acylglycerol-3P-7,10,13,16-docosa + CoA  (cytosol)
   Genes: GPAM or GPAT3 or GPAT4 or GPAT2
   Evidence: PMID 12573444, 17170135, 17389595

58. MAR00539, EC 2.3.1.15
   (9Z,12Z,15Z,18Z)-tetracosatetraenoyl-CoA + sn-glycerol-3-phosphate → 1-acylglycerol-3P-9,12,15,18-tetraco + CoA  (cytosol)
   Genes: GPAM or GPAT3 or GPAT4 or GPAT2
   Evidence: PMID 12573444, 17170135, 17389595

59. MAR00540, EC 2.3.1.15
   (6Z,9Z,12Z,15Z,18Z)-tetracosapentaenoyl-CoA + sn-glycerol-3-phosphate → 1-acylglycerol-3P-6,9,12,15,18-tetraco + CoA  (cytosol)
   Genes: GPAM or GPAT3 or GPAT4 or GPAT2
   Evidence: PMID 12573444, 17170135, 17389595

60. MAR00541, EC 2.3.1.15
   (4Z,7Z,10Z,13Z,16Z)-docosapentaenoyl-CoA + sn-glycerol-3-phosphate → 1-acylglycerol-3P-4,7,10,13,16-docosa + CoA  (cytosol)
   Genes: GPAM or GPAT3 or GPAT4 or GPAT2
   Evidence: PMID 12573444, 17170135, 17389595

61. MAR00542, EC 2.3.1.15
   (11Z,14Z)-eicosadienoyl-CoA + sn-glycerol-3-phosphate → 1-acylglycerol-3P-11,14-eicosa + CoA  (cytosol)
   Genes: GPAM or GPAT3 or GPAT4 or GPAT2
   Evidence: PMID 12573444, 17170135, 17389595

62. MAR00543, EC 2.3.1.15
   (13Z,16Z)-docosadienoyl-CoA + sn-glycerol-3-phosphate → 1-acylglycerol-3P-13,16-docosa + CoA  (cytosol)
   Genes: GPAM or GPAT3 or GPAT4 or GPAT2
   Evidence: PMID 12573444, 17170135, 17389595

63. MAR00544, EC 2.3.1.15
   10,13,16-docosatrienoyl-CoA + sn-glycerol-3-phosphate → 1-acylglycerol-3P-10,13,16-docosa + CoA  (cytosol)
   Genes: GPAM or GPAT3 or GPAT4 or GPAT2
   Evidence: PMID 12573444, 17170135, 17389595

64. MAR00673, EC 2.7.1.94
   1-acylglycerol-LD-TG1 pool + ATP → ADP + H+ + 1-acylglycerol-3P pool  (cytosol)
   Genes: AGK Closed in the default model.

65. MAR00588, EC 2.3.1.51
   1-acylglycerol-3P pool + acyl-CoA pool → CoA + phosphatidate-LD-TAG pool  (cytosol)
   Genes: ABHD5 or AGPAT4 or MBOAT2 or AGPAT5 or AGPAT3 or AGPAT2 or MBOAT1 or LCLAT1 or AGPAT1
   Evidence: PMID 16620771 Closed in the default model.

66. MAR00596, EC 3.1.3.4
   H2O + phosphatidate-LD-TAG pool → 1,2-diacylglycerol-LD-TAG pool + Pi  (cytosol)
   Genes: PLPP1 or LPIN2 or PLPPR2 or PLPPR4 or PLPPR3 or LPIN3 or LPIN1 or PLPP2 or PLPP5 or PLPP3 or PLPP4
   Evidence: PMID 15258914, 8403799 Closed in the default model.

67. MAR00674, EC 2.7.1.94
   1-acylglycerol-LD-PC pool + ATP → ADP + H+ + 1-acylglycerol-3P pool  (cytosol)
   Genes: AGK Closed in the default model.

68. MAR00675, EC 2.7.1.94
   1-acylglycerol-LD-PE pool + ATP → ADP + H+ + 1-acylglycerol-3P pool  (cytosol)
   Genes: AGK Closed in the default model.

69. MAR00676, EC 2.7.1.94
   1-acylglycerol-LD-PS pool + ATP → ADP + H+ + 1-acylglycerol-3P pool  (cytosol)
   Genes: AGK Closed in the default model.

70. MAR00677, EC 2.7.1.94
   1-acylglycerol-LD-PI pool + ATP → ADP + H+ + 1-acylglycerol-3P pool  (cytosol)
   Genes: AGK Closed in the default model.

71. MAR00678, EC 2.7.1.94
   1-acylglycerol-LD-SM pool + ATP → ADP + H+ + 1-acylglycerol-3P pool  (cytosol)
   Genes: AGK Closed in the default model.

72. MAR04296, EC 4.2.3.2
   ethanolamine-phosphate + H2O → acetaldehyde + H+ + NH3 + Pi  (cytosol)
   Genes: ETNPPL
   Evidence: PMID 5498429 Closed in the default model.

73. MAR04390, EC 3.1.3.1
   DHAP + H2O → glycerone + Pi  (extracellular)
   Genes: ALPL or ALPP or ALPG or ALPI
   Evidence: PMID 1730777, 3042787 Closed in the default model.

74. MAR05254, EC 3.1.1.4
   H2O + PC-LD pool → 2-lysolecithin pool + H+ + fatty acid pool  (lysosome)
   Genes: PLA2G10 or PLA2G3 or PLA2G4C or PLA2G4A or PLA2G2D or PLA2G12A or PLA2G5 or PLA2G12B or PLA2G2F or PLA2G4D or PLB1 or PLA2G4F or JMJD7-PLA2G4B or PLA2G1B or PLAAT3 or PLA2G6 or PLA2G2C or PLA2G4E or PLA2G2A or PLA2G2E or PLA2G4B
   Evidence: PMID 11275266, 14744027, 7356635 Closed in the default model.